One subsystem of SRR9220106.asm1 (Gibbons-Lab/2021_microbiome_course_data), a genome-scale metabolic model of an organism or community that the file does not name: 5 reactions and 5 genes.
The model file names no subsystems; reactions are grouped by the subsystem or pathway that their identifiers have in BiGG, VMH, KEGG or MetaCyc, so a group may be only a fragment of its pathway.

1. Dihydrofolate:NAD+ oxidoreductase, EC 1.5.1.3
   Folate + H+ + NADH -> 7,8-Dihydrofolate + NAD+  (cytosol)
   Genes: k141_183_140 or k141_234_467

2. Dihydroneopterin aldolase
   Dihydroneopterin -> 2 Amino 4 hydroxy 6 hydroxymethyl 7 8 dihydropteridine + Glycolaldehyde  (cytosol)
   Genes: k141_183_51 or k141_234_213

3. Dihydropteroate synthase
   2 Amino 4 hydroxy 6 hydroxymethyl 7 8 dihydropteridine + 4-Aminobenzoate -> Dihydropteroate + H2O  (cytosol)
   Genes: k141_234_97

4. 5,6,7,8-Tetrahydrofolate:NAD+ oxidoreductase, EC 1.5.1.3
   Folate + 2 H+ + 2 NADH -> 2 NAD+ + 5,6,7,8-Tetrahydrofolate  (cytosol)
   Genes: k141_183_140 or k141_234_467

5. 5,6,7,8-Tetrahydrofolate:NADP+ oxidoreductase, EC 1.5.1.3
   Folate + 2 H+ + 2 NADPH -> 2 NADP+ + 5,6,7,8-Tetrahydrofolate  (cytosol)
   Genes: k141_183_140 or k141_234_467

Subsystem: Folate biosynthesis